Sulfur cycle - Dromaius novaehollandiae (emu)
KEGG pathway dne01320
Organism: Dromaius novaehollandiae (emu) (Eukaryotes > Animals > Birds > Palaeognathae)
Projected from a reference pathway through KEGG orthologs, so not all of it need apply to this organism.
Class: Pathway map

Sulfur is one of the six most common chemical elements CHNOPS that constitute living organisms. This map shows a biogeochemical cycle of sulfur compounds and how different microorganisms are responsible for chemical transformations under different environments including atmospheric, hydrospheric and lithospheric environments. Details of chemical reactions and responsible enzymes are shown in map00920 for Sulfur metabolism. Here chemical transformations are represented by KEGG modules, including sulfur reduction from elemental sulfur to hydrogen sulfide by sulfur-reducing bacteria and archaea, sulfide oxidation from hydrogen sulfide to elemental sulfur by sulfur-oxidizing phototrophs, sulfur oxidataion from thiosulfate to sulfate by sulfur-oxidizing chemotrophs, dissimilatory sulfate reduction by sulfate-reducing bacteria and archaea, and assimilatory sulfate reduction by both prokaryotes and eukaryotes excluding animals.

## Reactions
  Sulfate => Adenylyl sulfate. ATP + Sulfate <=> Diphosphate + Adenylyl sulfate (R00529, EC 2.7.7.4). Catalysed by 3'-phosphoadenosine 5'-phosphosulfate synthase: PAPSS2 (112981608), PAPSS1 (112987878).
  Adenylyl sulfate => 3'-Phosphoadenylyl sulfate. ATP + Adenylyl sulfate <=> ADP + 3'-Phosphoadenylyl sulfate (R00509, EC 2.7.1.25). Catalysed by 3'-phosphoadenosine 5'-phosphosulfate synthase: PAPSS2, PAPSS1.
